Ribosome biogenesis in eukaryotes - Acinetobacter baumannii ZW85-1
KEGG pathway abaz03008
Organism: Acinetobacter baumannii ZW85-1 (Prokaryotes > Bacteria > other Gammaproteobacteria > Acinetobacter)
Genes are placed on KEGG's reference pathway by orthology. The organism may not use every step.
Class: Genetic Information Processing > Translation

## Genes
* P795_4360: ribonuclease III [K03685; EC 3.1.26.3]
* P795_14730: oligoribonuclease [K13288; EC 3.1.-.-]
